Valine, leucine and isoleucine degradation in Acetobacterium woodii (strain ATCC 29683 / DSM 1030 / JCM 2381 / KCTC 1655)
Subsystem of Path2Models BMID000000140582, a genome-scale metabolic model of Acetobacterium woodii (strain ATCC 29683 / DSM 1030 / JCM 2381 / KCTC 1655). It holds 11 reactions and 22 genes.
The model assigns no subsystems; reactions are grouped by the KEGG pathway of their KEGG reaction, so a group may be only a fragment of its pathway. Arrows are two-way because the pipeline did not curate directions.

reaction | equation | compartment | EC | gene rule | PMID
succinyl-CoA:acetoacetate CoA-transferase | acetoacetate + succinyl-CoA(5-) ⇌ acetoacetyl-CoA(4-) + succinate(2-) | intracellular | 2.8.3.5 | Awo_c10980 | -
L-Isoleucine:oxygen oxidoreductase (deaminating) | H2O + L-isoleucine zwitterion + dioxygen ⇌ NH4(+) + hydrogen peroxide + (S)-3-methyl-2-oxovalerate | intracellular | 1.4.3.2 | Awo_c06380 or Awo_c20140 | -
L-Isoleucine:2-oxoglutarate aminotransferase | 2-oxoglutarate + L-isoleucine zwitterion ⇌ (S)-3-methyl-2-oxovalerate + L-glutamate | intracellular | 2.6.1.42, 2.6.1.67 | Awo_c06380 or Awo_c20140 or MetaCyc_GI4Q_637_MONOMER or MetaCyc_GI4Q_2012_MONOMER | -
R07603 | 2 H(+) + (S)-3-methyl-2-oxovalerate + Thiamine diphosphate ⇌ CO(2) + 2-Methyl-1-hydroxybutyl-TPP | intracellular | 1.2.4.4 | Awo_c01690 or Awo_c09320 or Awo_c12540 or Awo_c23400 or Awo_c29400 | -
R07604 | H(+) + [Dihydrolipoyllysine-residue (2-methylpropanoyl)transferase] S-(2-methylbutanoyl)dihydrolipoyllysine + Thiamine diphosphate ⇌ 2-Methyl-1-hydroxybutyl-TPP + Enzyme N6-(lipoyl)lysine | intracellular | 1.2.4.4 | Awo_c01690 or Awo_c09320 or Awo_c12540 or Awo_c23400 or Awo_c29400 | -
enzyme N6-(dihydrolipoyl)lysine:NAD+ oxidoreductase | H(+) + NADH(2-) + Enzyme N6-(lipoyl)lysine ⇌ dihydrolipoylprotein + NAD(+) | intracellular | 1.8.1.4 | Awo_c01690 or Awo_c09320 or Awo_c12540 or Awo_c23400 or Awo_c29400 or Awo_c06200 or Awo_c06210 or Awo_c01700 or Awo_c01710 or Awo_c01720 or Awo_c12520 or Awo_c12530 or Awo_c29410 or Awo_c29420 or Awo_c29610 or Awo_c29620 | -
(S)-2-methylbutanoyl-CoA:enzyme N6-(dihydrolipoyl)lysine S-(2-methylbutanoyl)transferase | dihydrolipoylprotein + 2-methylbutanoyl-CoA ⇌ CoA + [Dihydrolipoyllysine-residue (2-methylpropanoyl)transferase] S-(2-methylbutanoyl)dihydrolipoyllysine | intracellular | 2.3.1.168 | Awo_c01690 or Awo_c09320 or Awo_c12540 or Awo_c23400 or Awo_c29400 | -
L-leucine:NAD+ oxidoreductase (deaminating) | H(+) + NADH(2-) + NH4(+) + 4-methyl-2-oxopentanoate ⇌ L-leucine zwitterion + H2O + NAD(+) | intracellular | 1.4.1.9 | Awo_c06380 or Awo_c20140 | -
L-Leucine:2-oxoglutarate aminotransferase | 4-methyl-2-oxopentanoate + L-glutamate ⇌ L-leucine zwitterion + 2-oxoglutarate | intracellular | 2.6.1.42, 2.6.1.6, 2.6.1.67 | Awo_c06380 or Awo_c20140 or MetaCyc_GI4Q_637_MONOMER or MetaCyc_GI4Q_2012_MONOMER | -
L-Valine:2-oxoglutarate aminotransferase | 3-methyl-2-oxobutanoate + L-glutamate ⇌ L-valine zwitterion + 2-oxoglutarate | intracellular | 2.6.1.42, 2.6.1.6 | Awo_c06380 or Awo_c20140 or Awo_c29660 or MetaCyc_GI4Q_637_MONOMER or MetaCyc_GI4Q_2012_MONOMER | -
L-Valine:NAD+ oxidoreductase(deaminating) | H(+) + NADH(2-) + NH4(+) + 3-methyl-2-oxobutanoate ⇌ L-valine zwitterion + H2O + NAD(+) | intracellular | 1.4.1.23, 1.4.1.9 | Awo_c06380 or Awo_c20140 or Awo_c29660 | -